A KEGG organism pathway
Organism: Aliarcobacter butzleri RM4018 (Prokaryotes > Bacteria > Campylobacterota > Aliarcobacter)
The steps and any description are KEGG's general ones. This genome's genes are matched to them by orthology.

Reaction sequence 1:
1. D-Fructose 6-phosphate => D-Glucosamine 6-phosphate. L-Glutamine + D-Fructose 6-phosphate <=> L-Glutamate + D-Glucosamine 6-phosphate (R00768, EC 2.6.1.16). Catalysed by glutamine---fructose-6-phosphate transaminase (isomerizing): glmS (Abu_0444).
2. D-Glucosamine 6-phosphate => alpha-D-Glucosamine 1-phosphate. alpha-D-Glucosamine 1-phosphate <=> D-Glucosamine 6-phosphate (R02060, EC 5.4.2.10). Catalysed by phosphoglucosamine mutase: glmM (Abu_0081).
3. alpha-D-Glucosamine 1-phosphate => N-Acetyl-alpha-D-glucosamine 1-phosphate. Acetyl-CoA + alpha-D-Glucosamine 1-phosphate <=> CoA + N-Acetyl-alpha-D-glucosamine 1-phosphate (R05332, EC 2.3.1.157). Catalysed by bifunctional UDP-N-acetylglucosamine pyrophosphorylase / glucosamine-1-phosphate N-acetyltransferase: glmU (Abu_2204).
4. N-Acetyl-alpha-D-glucosamine 1-phosphate => UDP-N-acetyl-alpha-D-glucosamine. UTP + N-Acetyl-alpha-D-glucosamine 1-phosphate <=> Diphosphate + UDP-N-acetyl-alpha-D-glucosamine (R00416, EC 2.7.7.23). Catalysed by bifunctional UDP-N-acetylglucosamine pyrophosphorylase / glucosamine-1-phosphate N-acetyltransferase: glmU.
5. UDP-N-acetyl-alpha-D-glucosamine => UDP-N-acetyl-3-(1-carboxyvinyl)-D-glucosamine. Phosphoenolpyruvate + UDP-N-acetyl-alpha-D-glucosamine <=> UDP-N-acetyl-3-(1-carboxyvinyl)-D-glucosamine + Orthophosphate (R00660, EC 2.5.1.7). Catalysed by UDP-N-acetylglucosamine 1-carboxyvinyltransferase: murA (Abu_1843).
6. UDP-N-acetyl-3-(1-carboxyvinyl)-D-glucosamine => UDP-N-acetylmuramate. UDP-N-acetylmuramate + NAD+ <=> UDP-N-acetyl-3-(1-carboxyvinyl)-D-glucosamine + NADH + H+ (R03191, EC 1.3.1.98). Catalysed by UDP-N-acetylmuramate dehydrogenase: murB (Abu_2234). Alternatively: UDP-N-acetylmuramate + NADP+ <=> UDP-N-acetyl-3-(1-carboxyvinyl)-D-glucosamine + NADPH + H+ (R03192, EC 1.3.1.98). Catalysed by UDP-N-acetylmuramate dehydrogenase: murB.

Reaction sequence 2:
1. Sedoheptulose 7-phosphate <=> D-glycero-beta-D-manno-Heptose 7-phosphate (R05645, EC 5.3.1.28). Catalysed by D-sedoheptulose 7-phosphate isomerase: gmhA (Abu_1798).
2. D-glycero-beta-D-manno-Heptose 7-phosphate => D-glycero-beta-D-manno-Heptose 1,7-bisphosphate. ATP + D-glycero-beta-D-manno-Heptose 7-phosphate <=> ADP + D-glycero-beta-D-manno-Heptose 1,7-bisphosphate (R05646, EC 2.7.1.167). Catalysed by D-beta-D-heptose 7-phosphate kinase / D-beta-D-heptose 1-phosphate adenosyltransferase: waaE (Abu_1797).
3. D-glycero-beta-D-manno-Heptose 1,7-bisphosphate => D-glycero-beta-D-manno-Heptose 1-phosphate. D-glycero-beta-D-manno-Heptose 1,7-bisphosphate + H2O <=> D-glycero-beta-D-manno-Heptose 1-phosphate + Orthophosphate (R05647, EC 3.1.3.82). Catalysed by D-glycero-D-manno-heptose 1,7-bisphosphate phosphatase: Abu_1795.
4. D-glycero-beta-D-manno-Heptose 1-phosphate => ADP-D-glycero-beta-D-manno-heptose. ATP + D-glycero-beta-D-manno-Heptose 1-phosphate <=> Diphosphate + ADP-D-glycero-beta-D-manno-heptose (R05644, EC 2.7.7.70). Catalysed by D-beta-D-heptose 7-phosphate kinase / D-beta-D-heptose 1-phosphate adenosyltransferase: waaE.
5. ADP-D-glycero-beta-D-manno-heptose <=> ADP-L-glycero-beta-D-manno-heptose (R05176, EC 5.1.3.20). Catalysed by ADP-L-glycero-D-manno-heptose 6-epimerase: waaD (Abu_1796).

Reaction sequence 3:
1. UDP-N-acetyl-alpha-D-glucosamine => UDP-N-acetyl-2-amino-2-deoxy-D-glucuronate. UDP-N-acetyl-alpha-D-glucosamine + 2 NAD+ + H2O <=> UDP-N-acetyl-2-amino-2-deoxy-D-glucuronate + 2 NADH + 2 H+ (R00421, EC 1.1.1.136). Catalysed by UDP-N-acetyl-D-glucosamine/UDP-N-acetyl-D-galactosamine dehydrogenase: Abu_0661.
2. UDP-N-acetyl-2-amino-2-deoxy-D-glucuronate => UDP-2-acetamido-2-deoxy-alpha-D-ribo-hex-3-uluronate. UDP-N-acetyl-2-amino-2-deoxy-D-glucuronate + NAD+ <=> UDP-2-acetamido-2-deoxy-alpha-D-ribo-hex-3-uluronate + NADH + H+ (R10140, EC 1.1.1.335). Catalysed by UDP-N-acetyl-2-amino-2-deoxyglucuronate dehydrogenase: Abu_0662.
3. UDP-2-acetamido-2-deoxy-alpha-D-ribo-hex-3-uluronate => UDP-2-acetamido-3-amino-2,3-dideoxy-alpha-D-glucuronate. UDP-2-acetamido-2-deoxy-alpha-D-ribo-hex-3-uluronate + L-Glutamate <=> UDP-2-acetamido-3-amino-2,3-dideoxy-alpha-D-glucuronate + 2-Oxoglutarate (R10141, EC 2.6.1.98). Catalysed by UDP-2-acetamido-2-deoxy-ribo-hexuluronate aminotransferase: Abu_0664.
4. UDP-2-acetamido-3-amino-2,3-dideoxy-alpha-D-glucuronate => UDP-2,3-diacetamido-2,3-dideoxy-alpha-D-glucuronate. Acetyl-CoA + UDP-2-acetamido-3-amino-2,3-dideoxy-alpha-D-glucuronate <=> CoA + UDP-2,3-diacetamido-2,3-dideoxy-alpha-D-glucuronate (R10100, EC 2.3.1.201). Catalysed by UDP-2-acetamido-3-amino-2,3-dideoxy-glucuronate N-acetyltransferase: Abu_0663.
5. UDP-2,3-diacetamido-2,3-dideoxy-alpha-D-glucuronate <=> UDP-2,3-diacetamido-2,3-dideoxy-alpha-D-mannuronate (R09600, EC 5.1.3.23). Catalysed by UDP-GlcNAc3NAcA epimerase: Abu_0692.

Reaction sequence 4:
1. D-Ribulose 5-phosphate => D-Arabinose 5-phosphate. D-Arabinose 5-phosphate <=> D-Ribulose 5-phosphate (R01530, EC 5.3.1.13). Catalysed by arabinose-5-phosphate isomerase: Abu_0051.
2. D-Arabinose 5-phosphate => 3-Deoxy-D-manno-octulosonate 8-phosphate. 3-Deoxy-D-manno-octulosonate 8-phosphate + Orthophosphate <=> Phosphoenolpyruvate + D-Arabinose 5-phosphate + H2O (R03254, EC 2.5.1.55). Catalysed by 2-dehydro-3-deoxyphosphooctonate aldolase (KDO 8-P synthase): kdsA (Abu_1845).
3. 3-Deoxy-D-manno-octulosonate 8-phosphate => 3-Deoxy-D-manno-octulosonate. 3-Deoxy-D-manno-octulosonate 8-phosphate + H2O <=> 3-Deoxy-D-manno-octulosonate + Orthophosphate (R03350, EC 3.1.3.45). Catalysed by 3-deoxy-D-manno-octulosonate 8-phosphate phosphatase (KDO 8-P phosphatase): Abu_0978.
4. 3-Deoxy-D-manno-octulosonate => CMP-3-deoxy-D-manno-octulosonate. CTP + 3-Deoxy-D-manno-octulosonate <=> Diphosphate + CMP-3-deoxy-D-manno-octulosonate (R03351, EC 2.7.7.38). Catalysed by 3-deoxy-manno-octulosonate cytidylyltransferase (CMP-KDO synthetase): kdsB (Abu_1272).

Reaction sequence 5:
1. UDP-glucose => UDP-glucuronate. UDP-glucose + H2O + 2 NAD+ <=> UDP-glucuronate + 2 NADH + 2 H+ (R00286, EC 1.1.1.22). Catalysed by UDPglucose 6-dehydrogenase: ugd (Abu_0659).
2. UDP-glucuronate <=> UDP-D-galacturonate (R01385, EC 5.1.3.6). Catalysed by UDP-glucuronate 4-epimerase: Abu_0660.

Reaction sequence 6 (genes listed for only part of it):
1. D-Glucose 1-phosphate => dTDP-glucose. dTTP + D-Glucose 1-phosphate <=> Diphosphate + dTDP-glucose (R02328, EC 2.7.7.24). Catalysed by glucose-1-phosphate thymidylyltransferase: Abu_1817.
2. dTDP-glucose => dTDP-4-oxo-6-deoxy-D-glucose. dTDP-glucose <=> dTDP-4-oxo-6-deoxy-D-glucose + H2O (R06513, EC 4.2.1.46). Catalysed by dTDP-glucose 4,6-dehydratase: Abu_1816.
3. dTDP-4-oxo-6-deoxy-D-glucose <=> dTDP-4-dehydro-beta-L-rhamnose (R06514, EC 5.1.3.13). Catalysed by dTDP-4-dehydrorhamnose 3,5-epimerase: Abu_0695.
4. dTDP-4-dehydro-beta-L-rhamnose => dTDP-L-rhamnose. Reaction R02777. No gene is listed for this step.

Reaction sequence 7 (genes listed for only part of it):
1. UDP-N-acetyl-alpha-D-glucosamine => UDP-2-acetamido-2,6-dideoxy-beta-L-arabino-hexos-4-ulose. UDP-N-acetyl-alpha-D-glucosamine <=> UDP-2-acetamido-2,6-dideoxy-beta-L-arabino-hexos-4-ulose + H2O (R09697, EC 4.2.1.115). Catalysed by UDP-N-acetylglucosamine 4,6-dehydratase: pseB (Abu_2243).
2. UDP-2-acetamido-2,6-dideoxy-beta-L-arabino-hexos-4-ulose => UDP-4-amino-4,6-dideoxy-N-acetyl-beta-L-altrosamine. Reaction R09825. No gene is listed for this step.
3. UDP-4-amino-4,6-dideoxy-N-acetyl-beta-L-altrosamine => UDP-2,4-bis(acetamido)-2,4,6-trideoxy-beta-L-altropyranose. Reaction R09842. No gene is listed for this step.
4. UDP-2,4-bis(acetamido)-2,4,6-trideoxy-beta-L-altropyranose => 2,4-Bis(acetamido)-2,4,6-trideoxy-beta-L-altropyranose. Reaction R09834. No gene is listed for this step.
5. 2,4-Bis(acetamido)-2,4,6-trideoxy-beta-L-altropyranose => Pseudaminic acid. 2,4-Bis(acetamido)-2,4,6-trideoxy-beta-L-altropyranose + Phosphoenolpyruvate + H2O <=> Pseudaminic acid + Orthophosphate (R09841, EC 2.5.1.97). Catalysed by pseudaminic acid synthase: neuB (Abu_2246).
6. Pseudaminic acid => CMP-pseudaminic acid. Pseudaminic acid + CTP <=> CMP-pseudaminic acid + Diphosphate (R09843, EC 2.7.7.81). Catalysed by pseudaminic acid cytidylyltransferase: neuA (Abu_2245).

Reaction sequence 8 (genes listed for only part of it):
1. alpha-D-Glucose => alpha-D-Glucose 6-phosphate. Reaction R01786 or R02189. No gene is listed for this step.
2. alpha-D-Glucose 6-phosphate => D-Glucose 1-phosphate. D-Glucose 1-phosphate <=> alpha-D-Glucose 6-phosphate (R00959, EC 5.4.2.2). Catalysed by phosphomannomutase / phosphoglucomutase: Abu_0840, Abu_1764.
3. D-Glucose 1-phosphate => UDP-glucose. UTP + D-Glucose 1-phosphate <=> Diphosphate + UDP-glucose (R00289, EC 2.7.7.9). Catalysed by UTP--glucose-1-phosphate uridylyltransferase: galU (Abu_0839).

Reaction sequence 9 (genes listed for only part of it):
1. Sedoheptulose 7-phosphate <=> D-glycero-alpha-D-manno-Heptose 7-phosphate (R09769, EC 5.3.1.28). Catalysed by D-sedoheptulose 7-phosphate isomerase: gmhA.
2. D-glycero-alpha-D-manno-Heptose 7-phosphate => D-glycero-alpha-D-manno-Heptose 1,7-bisphosphate. Reaction R09770. No gene is listed for this step.
3. D-glycero-alpha-D-manno-Heptose 1,7-bisphosphate => D-glycero-alpha-D-manno-Heptose 1-phosphate. D-glycero-alpha-D-manno-Heptose 1,7-bisphosphate + H2O <=> D-glycero-alpha-D-manno-Heptose 1-phosphate + Orthophosphate (R09771, EC 3.1.3.83). Catalysed by D-glycero-D-manno-heptose 1,7-bisphosphate phosphatase: Abu_1795.
4. D-glycero-alpha-D-manno-Heptose 1-phosphate => GDP-D-glycero-alpha-D-manno-heptose. Reaction R09772. No gene is listed for this step.

Further reactions:
  UDP-N-acetyl-alpha-D-glucosamine => UDP-2-acetamido-4-dehydro-2,6-dideoxyglucose. UDP-N-acetyl-alpha-D-glucosamine <=> UDP-2-acetamido-4-dehydro-2,6-dideoxyglucose + H2O (R10266, EC 4.2.1.135). Catalysed by UDP-N-acetylglucosamine 4,6-dehydratase: pglF (Abu_0696).
  D-Mannose 6-phosphate <=> D-Mannose 1-phosphate (R01818, EC 5.4.2.8). Catalysed by phosphomannomutase / phosphoglucomutase: Abu_0840, Abu_1764.
  GDP-4-dehydro-6-deoxy-D-mannose => GDP-4-amino-4,6-dideoxy-alpha-D-mannose. GDP-4-amino-4,6-dideoxy-alpha-D-mannose + 2-Oxoglutarate <=> GDP-4-dehydro-6-deoxy-D-mannose + L-Glutamate (R10460, EC 2.6.1.102). Catalysed by perosamine synthetase: Abu_0667.
  UDP-N-acetyl-D-galactosamine => UDP-N-acetyl-D-galactosaminuronic acid. UDP-N-acetyl-D-galactosamine + 2 NAD+ + H2O <=> UDP-N-acetyl-D-galactosaminuronic acid + 2 NADH + 2 H+ (R06894, EC 1.1.1.-). Catalysed by UDP-N-acetyl-D-glucosamine/UDP-N-acetyl-D-galactosamine dehydrogenase: Abu_0661.
  alpha-D-Glucose 6-phosphate <=> D-Fructose 6-phosphate (R13199, EC 5.3.1.9). Catalysed by glucose-6-phosphate isomerase: pgi (Abu_0838).

This pathway is Biosynthesis of nucleotide sugars - Aliarcobacter butzleri RM4018.
KEGG pathway abu01250
Class: Pathway map

Modules complete in this genome:
  CMP-KDO biosynthesis, ribulose-5P => CMP-KDO (M00063)
  ADP-LDmanHep biosynthesis, sedoheptulose-7P => ADP-LDmanHep (M00064)
  UDP-GlcNAc biosynthesis, prokaryotes, Fru-6P => UDP-GlcNAc (M00909)
  UDP-MurNAc biosynthesis, Fru-6P => UDP-MurNAc (M00995)
  UDP-GlcA/GalA biosynthesis, UDP-Glc => UDP-GlcA => UDP-GalA (M00999)
  UDP-ManNAc3NAcA biosynthesis, UDP-GlcNAc => UDP-ManNAc3NAcA (M01035)
